Cardiolipin Biosynthesis CL(20:4(5Z,8Z,11Z,14Z)/22:5(4Z,7Z,10Z,13Z,16Z)/22:5(4Z,7Z,10Z,13Z,16Z)/20:3(11Z,14Z,17Z)) (SMP0254054)

Organism: Homo sapiens
Category: Metabolite Pathway / Metabolic

Summary
Cardiolipin (CL) is an important component of the inner mitochondrial membrane where it constitutes about 20% of the total lipid composition. It is essential for the optimal function of numerous enzymes that are involved in mitochondrial energy metabolism (Wikipedia). Cardiolipin biosynthesis occurs mainly in the mitochondria, but there also exists an alternative synthesis route for CDP-diacylglycerol that takes place in the endoplasmic reticulum. This second route may supplement this pathway. All membrane-localized enzymes are coloured dark green in the image. First, dihydroxyacetone phosphate (or glycerone phosphate) from glycolysis is used by the cytosolic enzyme glycerol-3-phosphate dehydrogenase [NAD(+)] to synthesize sn-glycerol 3-phosphate. Second, the mitochondrial outer membrane enzyme glycerol-3-phosphate acyltransferase esterifies an acyl-group to the sn-1 position of sn-glycerol 3-phosphate to form 1-acyl-sn-glycerol 3-phosphate (lysophosphatidic acid or LPA). Third, the enzyme 1-acyl-sn-glycerol-3-phosphate acyltransferase converts LPA into phosphatidic acid (PA or 1,2-diacyl-sn-glycerol 3-phosphate) by esterifying an acyl-group to the sn-2 position of the glycerol backbone. PA is then transferred to the inner mitochondrial membrane to continue cardiolipin synthesis. Fourth, magnesium-dependent phosphatidate cytidylyltransferase catalyzes the conversion of PA into CDP-diacylglycerol. Fifth, CDP-diacylglycerol--glycerol-3-phosphate 3-phosphatidyltransferase synthesizes phosphatidylglycerophosphate (PGP). Sixth, phosphatidylglycerophosphatase and protein-tyrosine phosphatase dephosphorylates PGP to form phosphatidylglycerol (PG). Last, cardiolipin synthase catalyzes the synthesis of cardiolipin by transferring a phosphatidyl group from a second CDP-diacylglycerol to PG. It requires a divalent metal cation cofactor.

Proteins
Glycerol-3-phosphate dehydrogenase [NAD(+)], cytoplasmic (GPD1, P21695); 1-Acyl-sn-glycerol-3-phosphate acyltransferase epsilon (AGPAT5, Q9NUQ2); Phosphatidate cytidylyltransferase 2 (CDS2, O95674); CDP-diacylglycerol--glycerol-3-phosphate 3-phosphatidyltransferase, mitochondrial (PGS1, Q32NB8); Phosphatidylglycerophosphatase and protein-tyrosine phosphatase 1 (PTPMT1, Q8WUK0); Cardiolipin synthase (CRLS1, Q9UJA2); Glycerol-3-phosphate acyltransferase

Genes in the diagram
GPAM

Metabolites
Arachidonyl-CoA; CDP-DG(20:4(5Z,8Z,11Z,14Z)/22:5(4Z,7Z,10Z,13Z,16Z)); Coenzyme A; Cytidine monophosphate; Cytidine triphosphate; Dihydroxyacetone phosphate; Glycerol 3-phosphate; Hydrogen Ion; LysoPA(20:4(5Z,8Z,11Z,14Z)/0:0); NAD; NADH; Osbondoyl-CoA; PA(20:4(5Z,8Z,11Z,14Z)/22:5(4Z,7Z,10Z,13Z,16Z)); PG(16:0/16:0); PGP(20:4(5Z,8Z,11Z,14Z)/22:5(4Z,7Z,10Z,13Z,16Z)); Phosphate; Pyrophosphate; Water

Reactions among these elements
1. Dihydroxyacetone phosphate + NADH => Glycerol 3-phosphate + NAD; catalysed by Glycerol-3-phosphate dehydrogenase [NAD(+)], cytoplasmic (GPD1)
2. Arachidonyl-CoA + Glycerol 3-phosphate => Coenzyme A + LysoPA(20:4(5Z,8Z,11Z,14Z)/0:0); catalysed by Glycerol-3-phosphate acyltransferase (GPAM)
3. LysoPA(20:4(5Z,8Z,11Z,14Z)/0:0) + Osbondoyl-CoA => PA(20:4(5Z,8Z,11Z,14Z)/22:5(4Z,7Z,10Z,13Z,16Z)) + Coenzyme A; catalysed by 1-Acyl-sn-glycerol-3-phosphate acyltransferase epsilon (AGPAT5)
4. Cytidine triphosphate + PA(20:4(5Z,8Z,11Z,14Z)/22:5(4Z,7Z,10Z,13Z,16Z)) => Pyrophosphate + CDP-DG(20:4(5Z,8Z,11Z,14Z)/22:5(4Z,7Z,10Z,13Z,16Z)); catalysed by Phosphatidate cytidylyltransferase 2 (CDS2)
5. CDP-DG(20:4(5Z,8Z,11Z,14Z)/22:5(4Z,7Z,10Z,13Z,16Z)) + Glycerol 3-phosphate => PGP(20:4(5Z,8Z,11Z,14Z)/22:5(4Z,7Z,10Z,13Z,16Z)) + Cytidine monophosphate; catalysed by CDP-diacylglycerol--glycerol-3-phosphate 3-phosphatidyltransferase, mitochondrial (PGS1)

References
PMID 16678169, PMID 21173190, PMID 22409430, PMID 16460752, PMID 24549054, PMID 7772607, PMID 14702039, PMID 17974005